KBase model GCF_000145255.1: One carbon pool by folate
Organism: Gallionella capsiferriformans ES-2
7 reactions and 5 genes.
The model file names no subsystems; reactions are grouped by the subsystem or pathway that their identifiers have in BiGG, VMH, KEGG or MetaCyc, so a group may be only a fragment of its pathway.

1. 5-methyltetrahydrofolate:NADP+ oxidoreductase (rxn00910_c0), EC 1.5.1.20
   NADP + 5-Methyltetrahydrofolate <-> NADPH + H+ + 5-10-Methylenetetrahydrofolate  (cytosol)
   Genes: GALF_RS13195

2. 5,10-methylenetetrahydrofolate:NADP+ oxidoreductase (rxn00907_c0), EC 1.5.1.5
   NADP + 5-10-Methylenetetrahydrofolate <-> NADPH + 5-10-Methenyltetrahydrofolate  (cytosol)
   Genes: GALF_RS06195

3. 5,10-Methenyltetrahydrofolate 5-hydrolase(decyclizing) (rxn01211_c0), EC 3.5.4.9
   H2O + 5-10-Methenyltetrahydrofolate <-> H+ + 10-Formyltetrahydrofolate  (cytosol)
   Genes: GALF_RS06195

4. 5-methyltetrahydrofolate:NAD+ oxidoreductase (rxn04954_c0), EC 1.5.1.20
   NAD + 5-Methyltetrahydrofolate <-> NADH + H+ + 5-10-Methylenetetrahydrofolate  (cytosol)
   Genes: GALF_RS13195

5. 5-Formyltetrahydrofolate cyclo-ligase (ADP-forming) (rxn01653_c0), EC 6.3.3.2
   ATP + 5-Formyltetrahydrofolate -> ADP + Phosphate + 5-10-Methenyltetrahydrofolate  (cytosol)
   Genes: GALF_RS13305

6. 5,6,7,8-Tetrahydrofolate:NADP+ oxidoreductase (rxn00686_c0), EC 1.5.1.3
   NADP + Tetrahydrofolate <-> NADPH + H+ + Dihydrofolate  (cytosol)
   Genes: GALF_RS00985 or GALF_RS02130

7. Dihydrofolate:NADP+ oxidoreductase (rxn01602_c0), EC 1.5.1.3
   NADP + Dihydrofolate <-> NADPH + H+ + Folate  (cytosol)
   Genes: GALF_RS00985 or GALF_RS02130

Genes: GALF_RS13195, GALF_RS06195, GALF_RS13305, GALF_RS00985, GALF_RS02130